Cardiolipin Biosynthesis CL(i-15:0/i-19:0/i-20:0/21:0) (SMP0475284)

Organism: Homo sapiens
Category: Metabolite Pathway / Metabolic

Description:
Cardiolipin (CL) is an important component of the inner mitochondrial membrane where it constitutes about 20% of the total lipid composition. It is essential for the optimal function of numerous enzymes that are involved in mitochondrial energy metabolism (Wikipedia). Cardiolipin biosynthesis occurs mainly in the mitochondria, but there also exists an alternative synthesis route for CDP-diacylglycerol that takes place in the endoplasmic reticulum. This second route may supplement this pathway. All membrane-localized enzymes are coloured dark green in the image. First, dihydroxyacetone phosphate (or glycerone phosphate) from glycolysis is used by the cytosolic enzyme glycerol-3-phosphate dehydrogenase [NAD(+)] to synthesize sn-glycerol 3-phosphate. Second, the mitochondrial outer membrane enzyme glycerol-3-phosphate acyltransferase esterifies an acyl-group to the sn-1 position of sn-glycerol 3-phosphate to form 1-acyl-sn-glycerol 3-phosphate (lysophosphatidic acid or LPA). Third, the enzyme 1-acyl-sn-glycerol-3-phosphate acyltransferase converts LPA into phosphatidic acid (PA or 1,2-diacyl-sn-glycerol 3-phosphate) by esterifying an acyl-group to the sn-2 position of the glycerol backbone. PA is then transferred to the inner mitochondrial membrane to continue cardiolipin synthesis. Fourth, magnesium-dependent phosphatidate cytidylyltransferase catalyzes the conversion of PA into CDP-diacylglycerol. Fifth, CDP-diacylglycerol--glycerol-3-phosphate 3-phosphatidyltransferase synthesizes phosphatidylglycerophosphate (PGP). Sixth, phosphatidylglycerophosphatase and protein-tyrosine phosphatase dephosphorylates PGP to form phosphatidylglycerol (PG). Last, cardiolipin synthase catalyzes the synthesis of cardiolipin by transferring a phosphatidyl group from a second CDP-diacylglycerol to PG. It requires a divalent metal cation cofactor.

References:
PMID 16678169, PMID 21173190, PMID 22409430, PMID 24549054, PMID 7772607, PMID 14702039, PMID 17974005